1095769.4 (emmamglass/ProbioticsAndWomensHealth): Nitrogen metabolism
Organism: Noviherbaspirillum massiliense JC206
8 reactions and 17 genes.
The model file names no subsystems; reactions are grouped by the subsystem or pathway that their identifiers have in BiGG, VMH, KEGG or MetaCyc, so a group may be only a fragment of its pathway.
The model names genes by KEGG entries, such as nok:FAY22_19835. These are probably homologs, not this organism's own genes.

reaction | equation | compartment | EC | gene rule | PMID
ethylnitronate:oxygen 2-oxidoreductase (nitrite-forming) | Ethylnitronate + O2 + H+ + FMNH2 <=> H2O + FMN + Acetaldehyde + Nitrite | cytosol | 1.13.12.16 | nok:FAY22_19835 or har:HEAR1442 or har:HEAR1680 or nok:FAY22_08755 | -
Nitrite Reductase (No-Forming) | Nitrite + H+ + Cytochrome c2+ <=> NO + H2O + Cytochrome c3+ | cytosol | 1.7.2.1 | nga:Ngar_c28950 or put:PT7_3282 | -
ammonia:ferricytochrome-c oxidoreductase | 2 H2O + NH3 + 6 Cytochrome c3+ <=> 7 H+ + Nitrite + 6 Cytochrome c2+ | cytosol | 1.7.2.2 | cir:C2U53_12005 | -
Nitric-Oxide:Oxidized Azurin Oxidoreductase | Oxidized azurin + H2O + NO <=> Reduced azurin + H+ + Nitrite | cytosol | 1.7.2.1 | nga:Ngar_c28950 or put:PT7_3282 | -
Nitrite:ferredoxin oxidoreductase | H2O + Nitrite + 2 Oxidizedferredoxin <=> Nitrate + 3 H+ + 2 Reducedferredoxin | cytosol | 1.7.7.2 | hyj:FHG12_13575 or agv:OJF2_33350 | -
reduced ferredoxin:dinitrogen oxidoreductase (ATP-hydrolysing) | N2 + 16 H2O + 16 ATP + 8 Reducedferredoxin <=> H2 + 16 ADP + 16 Phosphate + 2 NH3 + 6 H+ + 8 Oxidizedferredoxin | cytosol | 1.18.6.1 | tvi:Thivi_3647 or mae:Maeo_0506 | -
ATP:carbamate phosphotransferase | Carbamate + ATP <=> ADP + Carbamoylphosphate | cytosol | 2.7.2.2 | wij:BWZ20_02265 or nok:FAY22_10475 or nok:FAY22_10470 or hwc:Hqrw_3371 or haxi:HAALTHF_04080n | -
Nitrile aminohydrolase | R-CN + 2 H2O <=> NH3 + Carboxylic acid | cytosol | 3.5.5.1, 3.5.5.2, 3.5.5.5 | dar:Daro_3329 | -